iYLI647 (yanglu12/FBA_Analysis): genome-scale metabolic model of Yarrowia lipolytica CLIB122
File iYLI647.xml in the GitHub repository yanglu12/FBA_Analysis.

The model has 1343 reactions, 1117 metabolites and 646 genes. Metabolites by compartment: cytoplasm 601, mitochondrion 212, extracellular 126, peroxisome 107, nucleus 31, Golgi 16, endoplasmic_reticulum 14, vacuole 10.

Subsystems (reactions, genes):
- Exchange: 122, 8
- Transport Extracellular: 113, 57
- Transport Mitochondrial: 98, 11
- Nucleotide Salvage Pathway: 74, 22
- Fatty Acid Biosynthesis: 64, 16
- Tyrosine Tryptophan and Phenylalanine Metabolism: 55, 37
- Purine and Pyrimidine Biosynthesis: 52, 35
- Fatty Acid Degradation: 42, 12
- Transport Peroxisomal: 41, 6
- Arginine and Proline Metabolism: 36, 29
- Phospholipid Biosynthesis: 35, 25
- Reactions with no subsystem: 32, 0
- Sphingolipid Metabolism: 30, 9
- Folate Metabolism: 29, 16
- Sterol Biosynthesis: 29, 22
- Valine Leucine and Isoleucine Metabolism: 25, 13
- Dicarboxylic acid degradation: 24, 0
- Transport Nuclear: 23, 0
- GlycolysisGluconeogenesis: 23, 19
- Glycine and Serine Metabolism: 20, 16
- Threonine and Lysine Metabolism: 19, 16
- NAD Biosynthesis: 19, 8
- Oxidative Phosphorylation: 17, 46
- Alternate Carbon Metabolism: 16, 21
- Methionine Metabolism: 16, 13
- Histidine Metabolism: 16, 16
- Alanine and Aspartate Metabolism: 15, 13
- Pantothenate and CoA Biosynthesis: 15, 10
- Glutamate metabolism: 14, 17
- Citric Acid Cycle: 14, 18
- Thiamine Metabolism: 14, 10
- Pentose Phosphate Pathway: 13, 12
- Riboflavin Metabolism: 12, 12
- Other Amino Acid Metabolism: 11, 12
- Glycerolipid Metabolism: 11, 18
- Transport Endoplasmic Reticular: 10, 0
- Quinone Biosynthesis: 10, 16
- Galactose metabolism: 10, 5
- Porphyrin and Chlorophyll Metabolism: 9, 9
- Cysteine Metabolism: 9, 9
- Pyridoxine Metabolism: 9, 3
- Alkane catabolism: 9, 8
- Pyruvate Metabolism: 8, 7
- Transport Vacuolar: 7, 0
- Glutamine Metabolism: 7, 8
- Glycoprotein Metabolism: 7, 7
- Anaplerotic reactions: 6, 7
- Fructose and Mannose Metabolism: 5, 7
- Transport Golgi Apparatus: 4, 0
- Branched chain amino acid degradation: 4, 6
- Nitrogen Metabolism: 3, 3
- Arabinose Metabolism: 3, 3
- Xylose Metabolism: 3, 3
- Dicarboxylic acid biosynthesis (C10DCA): 3, 7
- Dicarboxylic acid biosynthesis (C12DCA): 3, 8
- Dicarboxylic acid biosynthesis (C16DCA): 3, 7
- Transport, Extracellular: 3, 0
- Transport, Peroxisomal: 3, 0
- Starch Metabolism: 2, 1
- biomass: 2, 0
- Asparagine metabolism: 2, 2
- Methane Metabolism: 2, 8
- Aminosugar Metabolism: 1, 1
- Glucosamine Metabolism: 1, 1
- Mannitol Metabolism: 1, 0
- Exchange and demand reactions: 1, 0
- Transport peroxisomal: 1, 0
- Dicarboxylic acid degradation (C10DCA): 1, 0
- Dicarboxylic acid degradation (C12DCA): 1, 0
- Dicarboxylic acid degradation (C16DCA): 1, 0

Biomass reaction biomass yarrowia carbon limiting: 0.281481 1 3 beta D Glucan + 23.09 H2O + 0.0296749 L_Aspartate + 23.09 ATP + 0.0482 AMP + 0.002047 Trehalose + 0.038228 L_Glutamate + 0.0192388 L_Arginine + 0.038228 L_Glutamine + 0.0978467 L_Alanine + 0.0922043 Glycine + 0.00691714 L_Methionine + 0.0336301 L_Proline + 0.0296749 L_Asparagine + 0.0368 CMP + 0.000586502 L_Cysteine + 0.00138578 dAMP + 0.00143552 dCMP + 0.00127005 dGMP + 0.00142452 dTMP + 0.0352507 Ergosterol + 0.259113 Chitin monomer + 0.0593 GMP + 0.00837799 L_Histidine + 0.0144342 L_Isoleucine + 0.0310067 L_Leucine + 0.0430829 L_Lysine + 0.07037 Mannan + 5.77476e-05 Phosphatidate yeast specific + 0.000346485 Phosphatidylcholine yeast specific + 0.000236765 phosphatidylethanolamine yeast specific + 0.0127395 L_Phenylalanine + 3.46485e-05 phosphatidylserine yeast specific + 7.50719e-05 phosphatidyl 1D myo inositol yeast specific + 0.0472168 L_Serine + 0.02 Sulfate + 0.0340926 L_Threonine + 0.000234034 triglyceride yeast specific + 0.000324783 L_Tryptophan + 0.0063004 L_Tyrosine + 0.0397 UMP + 0.0280692 L_Valine + 0.00302929 zymosterol => 23.09 H + 23.09 Phosphate + 23.09 ADP

Biomass reaction biomass yarrowia nitrogen limiting: 0.257114 1 3 beta D Glucan + 20.31 H2O + 0.0262877 L_Aspartate + 20.31 ATP + 0.00143204 AMP + 0.0018698 Trehalose + 0.0321922 L_Glutamate + 0.0180653 L_Arginine + 0.0321922 L_Glutamine + 0.09496 L_Alanine + 0.0826186 Glycine + 0.00285954 L_Methionine + 0.0286881 L_Proline + 0.0262877 L_Asparagine + 0.00147812 CMP + 0.000519556 L_Cysteine + 0.0165139 dAMP + 0.0171067 dCMP + 0.0151347 dGMP + 0.0169755 dTMP + 0.0606508 Ergosterol + 0.236682 Chitin monomer + 0.00131524 GMP + 0.00703108 L_Histidine + 0.0137338 L_Isoleucine + 0.0288883 L_Leucine + 0.0315278 L_Lysine + 0.0642783 Mannan + 8.46894e-05 Phosphatidate yeast specific + 0.000577881 Phosphatidylcholine yeast specific + 0.000577881 phosphatidylethanolamine yeast specific + 0.0120134 L_Phenylalanine + 0.000109598 phosphatidylserine yeast specific + 0.00012554 phosphatidyl 1D myo inositol yeast specific + 0.0467481 L_Serine + 0.02 Sulfate + 0.0317907 L_Threonine + 0.000389106 triglyceride yeast specific + 0.000287711 L_Tryptophan + 0.00623786 L_Tyrosine + 0.0015337 UMP + 0.0259463 L_Valine + 0.00348438 zymosterol => 20.31 H + 20.31 Phosphate + 20.31 ADP